Cardiolipin Biosynthesis CL(i-13:0/i-21:0/18:2(9Z,11Z)/a-17:0) (SMP0059840, PW060784)

Organism: Homo sapiens
Category: Disease

Summary:
Cardiolipin (CL) is an important component of the inner mitochondrial membrane where it constitutes about 20% of the total lipid composition. It is essential for the optimal function of numerous enzymes that are involved in mitochondrial energy metabolism. (Wikipedia) Cardiolipin biosynthesis occurs mainly in the mitochondria, but there also exists an alternative synthesis route for CDP-diacylglycerol that takes place in the endoplasmic reticulum. This second route may supplement this pathway. All membrane-localized enzymes are coloured dark green in the image. First, dihydroxyacetone phosphate (or glycerone phosphate) from glycolysis is used by the cytosolic enzyme glycerol-3-phosphate dehydrogenase [NAD(+)] to synthesize sn-glycerol 3-phosphate. Second, the mitochondrial outer membrane enzyme glycerol-3-phosphate acyltransferase esterifies an acyl-group to the sn-1 position of sn-glycerol 3-phosphate to form 1-acyl-sn-glycerol 3-phosphate (lysophosphatidic acid or LPA). Third, the enzyme 1-acyl-sn-glycerol-3-phosphate acyltransferase converts LPA into phosphatidic acid (PA or 1,2-diacyl-sn-glycerol 3-phosphate) by esterifying an acyl-group to the sn-2 position of the glycerol backbone. PA is then transferred to the inner mitochondrial membrane to continue cardiolipin synthesis. Fourth, magnesium-dependent phosphatidate cytidylyltransferase catalyzes the conversion of PA into CDP-diacylglycerol. Fifth, CDP-diacylglycerol--glycerol-3-phosphate 3-phosphatidyltransferase synthesizes phosphatidylglycerophosphate (PGP). Sixth, phosphatidylglycerophosphatase and protein-tyrosine phosphatase dephosphorylates PGP to form phosphatidylglycerol (PG). Last, cardiolipin synthase catalyzes the synthesis of cardiolipin by transferring a phosphatidyl group from a second CDP-diacylglycerol to PG. It requires a divalent metal cation cofactor. Newly synthesized cardiolipins undergo remodeling, a process carried out by the enzyme tafazzin. A mutated tafazzin gene disrupts this post-synthetic remodeling and causes Barth syndrome (BTHS), an X-linked human disease (PMID: 16973164). BTHS patients seem to lack acyl specificity and consequently, many potential cardiolipin species can exist (PMID: 16226238).

Reactions:
1. NADH + Dihydroxyacetone phosphate + Hydrogen Ion => NAD + Glycerol 3-phosphate; enzyme: Glycerol-3-phosphate dehydrogenase [NAD(+)], cytoplasmic (GPD1)
2. Isotridecanoyl-CoA + Glycerol 3-phosphate => Coenzyme A + LPA(i-13:0/0:0); enzyme: Glycerol-3-phosphate acyltransferase 1, mitochondrial (GPAM)
3. LPA(i-13:0/0:0) + Isoheneicosanoyl-CoA => Coenzyme A + PA(i-13:0/i-21:0); enzyme: 1-acyl-sn-glycerol-3-phosphate acyltransferase epsilon (AGPAT5)
4. Cytidine triphosphate + PA(i-13:0/i-21:0) => CDP-DG(i-13:0/i-21:0) + Pyrophosphate; enzyme: Phosphatidate cytidylyltransferase 2 (CDS2); EC 2.7.7.41
5. CDP-DG(i-13:0/i-21:0) + Glycerol 3-phosphate => Cytidine monophosphate + PGP(i-13:0/i-21:0); enzyme: CDP-diacylglycerol--glycerol-3-phosphate 3-phosphatidyltransferase, mitochondrial (PGS1); EC 2.7.8.5
6. PGP(i-13:0/i-21:0) + Water => PG(i-13:0/i-21:0) + Phosphate; enzyme: Phosphatidylglycerophosphatase and protein-tyrosine phosphatase 1 (PTPMT1)
7. PG(i-13:0/i-21:0) + CDP-DG(18:2(9Z,11Z)/a-17:0) => Cytidine monophosphate + CL(i-13:0/i-21:0/18:2(9Z,11Z)/a-17:0); enzyme: Cardiolipin synthase (CRLS1)

Linked pathways:
Glycolysis via Dihydroxyacetone phosphate

Proteins:
Phosphatidate cytidylyltransferase 2 (CDS2, O95674); Cardiolipin synthase (CRLS1, Q9UJA2); CDP-diacylglycerol--glycerol-3-phosphate 3-phosphatidyltransferase, mitochondrial (PGS1, Q32NB8); Glycerol-3-phosphate acyltransferase 1, mitochondrial (GPAM, Q9HCL2); Glycerol-3-phosphate dehydrogenase [NAD(+)], cytoplasmic (GPD1, P21695); Phosphatidylglycerophosphatase and protein-tyrosine phosphatase 1 (PTPMT1, Q8WUK0); 1-acyl-sn-glycerol-3-phosphate acyltransferase epsilon (AGPAT5, Q9NUQ2)

Metabolites:
CDP-DG(18:2(9Z,11Z)/a-17:0); CDP-DG(i-13:0/i-21:0); CL(i-13:0/i-21:0/18:2(9Z,11Z)/a-17:0); Coenzyme A; Cytidine monophosphate; Cytidine triphosphate; Dihydroxyacetone phosphate; Glycerol 3-phosphate; Hydrogen Ion; Isoheneicosanoyl-CoA; Isotridecanoyl-CoA; LPA(i-13:0/0:0); NAD; NADH; PA(i-13:0/i-21:0); PG(i-13:0/i-21:0); PGP(i-13:0/i-21:0); Phosphate; Pyrophosphate; Water

References:
PMID 16678169, PMID 21173190, PMID 22409430, PMID 18238778, PMID 16460752, PMID 24549054, PMID 7772607, PMID 14702039, PMID 17974005